Cardiolipin Biosynthesis CL(i-13:0/14:0/i-14:0/22:0) (SMP0231505)

Organism: Homo sapiens
Category: Metabolite Pathway / Metabolic

Summary
Cardiolipin (CL) is an important component of the inner mitochondrial membrane where it constitutes about 20% of the total lipid composition. It is essential for the optimal function of numerous enzymes that are involved in mitochondrial energy metabolism (Wikipedia). Cardiolipin biosynthesis occurs mainly in the mitochondria, but there also exists an alternative synthesis route for CDP-diacylglycerol that takes place in the endoplasmic reticulum. This second route may supplement this pathway. All membrane-localized enzymes are coloured dark green in the image. First, dihydroxyacetone phosphate (or glycerone phosphate) from glycolysis is used by the cytosolic enzyme glycerol-3-phosphate dehydrogenase [NAD(+)] to synthesize sn-glycerol 3-phosphate. Second, the mitochondrial outer membrane enzyme glycerol-3-phosphate acyltransferase esterifies an acyl-group to the sn-1 position of sn-glycerol 3-phosphate to form 1-acyl-sn-glycerol 3-phosphate (lysophosphatidic acid or LPA). Third, the enzyme 1-acyl-sn-glycerol-3-phosphate acyltransferase converts LPA into phosphatidic acid (PA or 1,2-diacyl-sn-glycerol 3-phosphate) by esterifying an acyl-group to the sn-2 position of the glycerol backbone. PA is then transferred to the inner mitochondrial membrane to continue cardiolipin synthesis. Fourth, magnesium-dependent phosphatidate cytidylyltransferase catalyzes the conversion of PA into CDP-diacylglycerol. Fifth, CDP-diacylglycerol--glycerol-3-phosphate 3-phosphatidyltransferase synthesizes phosphatidylglycerophosphate (PGP). Sixth, phosphatidylglycerophosphatase and protein-tyrosine phosphatase dephosphorylates PGP to form phosphatidylglycerol (PG). Last, cardiolipin synthase catalyzes the synthesis of cardiolipin by transferring a phosphatidyl group from a second CDP-diacylglycerol to PG. It requires a divalent metal cation cofactor.

Reactions among these elements
1. Dihydroxyacetone phosphate + NADH => Glycerol 3-phosphate + NAD; catalyst: Glycerol-3-phosphate dehydrogenase [NAD(+)], cytoplasmic (GPD1)
2. Isotridecanoyl-CoA + Glycerol 3-phosphate => Coenzyme A + LysoPA(i-13:0/0:0); catalyst: Glycerol-3-phosphate acyltransferase (GPAM)

Proteins
Glycerol-3-phosphate dehydrogenase [NAD(+)], cytoplasmic (GPD1, P21695); 1-Acyl-sn-glycerol-3-phosphate acyltransferase epsilon (AGPAT5, Q9NUQ2); Phosphatidate cytidylyltransferase 2 (CDS2, O95674); CDP-diacylglycerol--glycerol-3-phosphate 3-phosphatidyltransferase, mitochondrial (PGS1, Q32NB8); Phosphatidylglycerophosphatase and protein-tyrosine phosphatase 1 (PTPMT1, Q8WUK0); Cardiolipin synthase (CRLS1, Q9UJA2); Glycerol-3-phosphate acyltransferase

Genes in the diagram
GPAM

Metabolites
Coenzyme A; Cytidine monophosphate; Cytidine triphosphate; Dihydroxyacetone phosphate; Glycerol 3-phosphate; Hydrogen Ion; Isotridecanoyl-CoA; LysoPA(i-13:0/0:0); NAD; NADH; PG(16:0/16:0); Phosphate; Pyrophosphate; Tetradecanoyl-CoA ; Water

References
PMID 16678169, PMID 21173190, PMID 22409430, PMID 16460752, PMID 24549054, PMID 7772607, PMID 14702039, PMID 17974005